ecModel (SysBioChalmers/EnzymeConstrained_humanModels): Cholesterol metabolism
Organism: Homo sapiens
113 reactions and 31 genes.
The model file names no subsystems; reactions are grouped by the subsystem or pathway that their identifiers have in BiGG, VMH, KEGG or MetaCyc, so a group may be only a fragment of its pathway.

1. (arm)
   acetoacetyl-CoA + acetyl-CoA + H2O -> pmet_HMR_1437  (cytosol)
   Genes: HMGCS1 or HMGCS2

2. (No1)
   (R)-5-diphosphomevalonate [cytosol] + ATP [cytosol] + 6.17284e-05 prot_P53602 [extracellular] -> ADP [cytosol] + CO2 [cytosol] + isopentenyl-pPP [cytosol] + Pi [cytosol]
   Genes: MVD

3. (arm)
   dimethylallyl-PP + isopentenyl-pPP -> pmet_HMR_1457  (cytosol)
   Genes: GGPS1 or FDPS

4. (arm)
   geranyl-PP + isopentenyl-pPP -> pmet_HMR_1460  (cytosol)
   Genes: GGPS1 or FDPS

5. (No1)
   H+ [cytosol] + NADH [cytosol] + O2 [cytosol] + provitamin D3 [cytosol] + 0.00380518 prot_Q02318 [extracellular] -> 27alpha-hydroxy-7-dehydrocholesterol [cytosol] + H2O [cytosol] + NAD+ [cytosol]
   Genes: CYP27A1

6. (No1)
   H+ [cytosol] + NADPH [cytosol] + zymosterol [cytosol] + 0.00162443 prot_Q15392 [extracellular] -> cholestenol [cytosol] + NADP+ [cytosol]
   Genes: DHCR24

7. (No1)
   acetoacetate [mitochondria] + ATP [mitochondria] + CoA [mitochondria] + 6.33714e-05 prot_Q86V21 [extracellular] -> acetoacetyl-CoA [mitochondria] + AMP [mitochondria] + PPi [mitochondria]
   Genes: AACS

8. (arm)
   HMG-CoA -> pmet_HMR_1577  (mitochondria)
   Genes: HMGCL or HMGCLL1

9. (No1)
   2 H+ [peroxisome] + HMG-CoA [peroxisome] + 2 NADPH [peroxisome] + 0.0120773 prot_P04035 [extracellular] -> (R)-mevalonate [peroxisome] + CoA [peroxisome] + 2 NADP+ [peroxisome]
   Genes: HMGCR

10. 7-Dehydrocholesterol Reductase (No1)
   H+ [endoplasmic reticulum] + NADPH [endoplasmic reticulum] + provitamin D3 [endoplasmic reticulum] + 0.505472 prot_Q9UBM7 [extracellular] -> cholesterol [endoplasmic reticulum] + NADP+ [endoplasmic reticulum]
   Genes: DHCR7

11. Dimethylallyltranstransferase (No1)
   isopentenyl-pPP [peroxisome] + dimethylallyl-PP [peroxisome] + 0.000244279 prot_P14324 [extracellular] -> PPi [peroxisome] + geranyl-PP [peroxisome]
   Genes: FDPS

12. Geranyltranstransferase (No1)
   isopentenyl-pPP [peroxisome] + geranyl-PP [peroxisome] + 0.000244279 prot_P14324 [extracellular] -> PPi [peroxisome] + farnesyl-PP [peroxisome]
   Genes: FDPS

13. Hydroxymethylglutaryl Coenzyme A Lyase (No1)
   HMG-CoA [peroxisome] + 0.00218723 prot_P35914 [extracellular] -> acetyl-CoA [peroxisome] + acetoacetate [peroxisome]
   Genes: HMGCL

14. (reversible) (No1)
   2 acetyl-CoA [peroxisome] + 3.08642e-07 prot_Q9BWD1 [extracellular] -> acetoacetyl-CoA [peroxisome] + CoA [peroxisome]
   Genes: ACAT2

15. (No1)
   acetoacetyl-CoA [peroxisome] + CoA [peroxisome] + 9.4162e-06 prot_Q9BWD1 [extracellular] -> 2 acetyl-CoA [peroxisome]
   Genes: ACAT2

16. Isopentenyl-Diphosphate D-Isomerase (arm)
   isopentenyl-pPP -> pmet_IPDDIx  (peroxisome)
   Genes: IDI1 or IDI2

17. Cytochrome P450 Lanosterol 14-Alpha-Demethylase (NADP) (No1)
   2 H+ [cytosol] + lanosterol [cytosol] + 3 NADPH [cytosol] + 3 O2 [cytosol] + 6.53595e-05 prot_P98187 [extracellular] -> 4,4-dimethyl-5alpha-cholesta-8,14,24-trien-3beta-ol [cytosol] + formate [cytosol] + 4 H2O [cytosol] + 3 NADP+ [cytosol]
   Genes: CYP4F8

18. Sterol O-Acyltransferase (Acyl-Coenzyme A: Cholesterol Acyltransferase) 1 (No1)
   cholesterol [cytosol] + R Group 1 Coenzyme A [cytosol] + 2.68998e-08 prot_P35610 [extracellular] -> CoA [cytosol] + Cholesterol Ester [cytosol]
   Genes: SOAT1

19. Sterol O-Acyltransferase (Acyl-Coenzyme A: Cholesterol Acyltransferase) 1 (No1)
   cholesterol [cytosol] + R Group 2 Coenzyme A [cytosol] + 2.68998e-08 prot_P35610 [extracellular] -> CoA [cytosol] + Cholesterol Ester [cytosol]
   Genes: SOAT1

20. Esterification of Cholesterol to Cholesterol Ester (arm)
   cholesterol + R Total Coenzyme A -> pmet_CHOLESACATc  (cytosol)
   Genes: SOAT1 or SOAT2

21. Lecithin-Cholesterol Acyltransferase, Formation of 1-Myristoylglycerophosphocholine (No1)
   cholesterol + PC-LD pool + 3.31016e-06 prot_P04180 -> cholesterol-ester pool + 1-Myristoylglycerophosphocholine  (extracellular)
   Genes: LCAT

22. Lecithin-Cholesterol Acyltransferase, Formation of 1-Oleoylglycerophosphocholine (Delta 9) (No1)
   cholesterol + PC-LD pool + 3.31016e-06 prot_P04180 -> cholesterol-ester pool + 1-Oleoylglycerophosphocholine (Delta 9)  (extracellular)
   Genes: LCAT

23. Lecithin-Cholesterol Acyltransferase, Formation of 1-Oleoylglycerophosphoethanolamine (Delta 9) (No1)
   cholesterol + PE-LD pool + 3.31016e-06 prot_P04180 -> cholesterol-ester pool + 1-Oleoylglycerophosphoethanolamine (Delta 9)  (extracellular)
   Genes: LCAT

24. Lecithin-Cholesterol Acyltransferase, Formation of 1-Palmitoleoylglycerophosphocholine (Delta 9) (No1)
   cholesterol + PC-LD pool + 3.31016e-06 prot_P04180 -> cholesterol-ester pool + 1-Palmitoleoylglycerophosphocholine (Delta 9)  (extracellular)
   Genes: LCAT

25. Lecithin-Cholesterol Acyltransferase, Formation of 1-Palmitoylglycerophosphocholine (No1)
   cholesterol + PC-LD pool + 3.31016e-06 prot_P04180 -> cholesterol-ester pool + 1-Palmitoylglycerophosphocholine  (extracellular)
   Genes: LCAT

26. Lecithin-Cholesterol Acyltransferase, Formation of 1-Palmitoylglycerophosphoethanolamine (No1)
   cholesterol + PE-LD pool + 3.31016e-06 prot_P04180 -> cholesterol-ester pool + 1-Palmitoylglycerophosphoethanolamine  (extracellular)
   Genes: LCAT

27. Lecithin-Cholesterol Acyltransferase, Formation of 1-Stearoylglycerophosphocholine (No1)
   cholesterol + PC-LD pool + 3.31016e-06 prot_P04180 -> cholesterol-ester pool + 1-Stearoylglycerophosphocholine  (extracellular)
   Genes: LCAT

28. Lecithin-Cholesterol Acyltransferase, Formation of 1-Stearoylglycerophosphoethanolamine (No1)
   cholesterol + PE-LD pool + 3.31016e-06 prot_P04180 -> cholesterol-ester pool + 1-Stearoylglycerophosphoethanolamine  (extracellular)
   Genes: LCAT

29. Lecithin-Cholesterol Acyltransferase, Formation of 2-Linoleoylglycerophosphocholine (No1)
   cholesterol + PC-LD pool + 3.31016e-06 prot_P04180 -> cholesterol-ester pool + 2-Linoleoylglycerophosphocholine  (extracellular)
   Genes: LCAT

30. Lecithin-Cholesterol Acyltransferase, Formation of 2-Linoleoylglycerophosphoethanolamine (No1)
   cholesterol + PE-LD pool + 3.31016e-06 prot_P04180 -> cholesterol-ester pool + 2-Linoleoylglycerophosphoethanolamine  (extracellular)
   Genes: LCAT

31. Lecithin-Cholesterol Acyltransferase, Formation of 2-Oleoylglycerophosphocholine (No1)
   cholesterol + PC-LD pool + 3.31016e-06 prot_P04180 -> cholesterol-ester pool + 2-Oleoylglycerophosphocholine  (extracellular)
   Genes: LCAT

32. Lecithin-Cholesterol Acyltransferase, Formation of 2-Palmitoylglycerophosphocholine (No1)
   cholesterol + PC-LD pool + 3.31016e-06 prot_P04180 -> cholesterol-ester pool + 2-Palmitoylglycerophosphocholine  (extracellular)
   Genes: LCAT

33. Lecithin-Cholesterol Acyltransferase, Formation of 2-Stearoylglycerophosphocholine (No1)
   cholesterol + PC-LD pool + 3.31016e-06 prot_P04180 -> cholesterol-ester pool + 2-Stearoylglycerophosphocholine  (extracellular)
   Genes: LCAT

34. Lecithin-Cholesterol Acyltransferase, Formation of Cholesterol-Ester (18:3) (No1)
   cholesterol + PC-LD pool + 3.31016e-06 prot_P04180 -> 2-lysolecithin pool + 1-Gamma-Linolenoyl-Cholesterol, Cholesterol-Ester (18:3, Delta 6, 9, 12)  (extracellular)
   Genes: LCAT

35. Lecithin-Cholesterol Acyltransferase, Formation of Cholesterol-Ester (18:1) (No1)
   cholesterol + PC-LD pool + 3.31016e-06 prot_P04180 -> 2-lysolecithin pool + 1-Vaccenoyl-Cholesterol, Cholesterol-Ester (18:1, Delta 11)  (extracellular)
   Genes: LCAT

36. Lecithin-Cholesterol Acyltransferase, Formation of Cholesterol-Ester (20:5) (No1)
   cholesterol + PC-LD pool + 3.31016e-06 prot_P04180 -> 2-lysolecithin pool + 1-Timnodnoyl-Cholesterol, Cholesterol-Ester (20:5, Delta 5,8,11,14,17)  (extracellular)
   Genes: LCAT

37. Lecithin-Cholesterol Acyltransferase, Formation of Cholesterol-Ester (20:4) (No1)
   cholesterol + PC-LD pool + 3.31016e-06 prot_P04180 -> 2-lysolecithin pool + Cholesteryl Arachidonate, Cholesterol-Ester (20:4, Delta 5,8,11,14)  (extracellular)
   Genes: LCAT

38. Lecithin-Cholesterol Acyltransferase, Formation of Cholesterol-Ester (22:6) (No1)
   cholesterol + PC-LD pool + 3.31016e-06 prot_P04180 -> 2-lysolecithin pool + Cholesteryl Docosahexanoate, Cholesterol-Ester (22:6, Delta 4,7,10,13,16,19)  (extracellular)
   Genes: LCAT

39. Lecithin-Cholesterol Acyltransferase, Formation of 1-Pentadecanoylglycerophosphocholine (No1)
   cholesterol + PC-LD pool + 3.31016e-06 prot_P04180 -> cholesterol-ester pool + 1-Pentadecanoylglycerophosphocholine, Sn1-Lpc (15:0)  (extracellular)
   Genes: LCAT

40. Lecithin-Cholesterol Acyltransferase, Formation of 1-Arachidonoylglycerophosphocholine (No1)
   cholesterol + PC-LD pool + 3.31016e-06 prot_P04180 -> cholesterol-ester pool + 1-Arachidonoyl-Glycero-3-Phosphocholine  (extracellular)
   Genes: LCAT

41. Lecithin-Cholesterol Acyltransferase, Formation of 1-Octadeca-Trienoylglycerophosphocholine (No1)
   cholesterol + PC-LD pool + 3.31016e-06 prot_P04180 -> cholesterol-ester pool + 1-Octadeca-Trienoylglycerophosphocholine, Sn1-Lpc (18:3, Delta 9, 12, 15)  (extracellular)
   Genes: LCAT

42. Lecithin-Cholesterol Acyltransferase, Formation of 1-Octadeca-Trienoylglycerophosphocholine (Delta 6, 9, 12) (No1)
   cholesterol + PC-LD pool + 3.31016e-06 prot_P04180 -> cholesterol-ester pool + 1-Octadeca-Trienoylglycerophosphocholine, Sn1-Lpc (18:3, Delta 6, 9, 12)  (extracellular)
   Genes: LCAT

43. Lecithin-Cholesterol Acyltransferase, Formation of 1-NoNADecanoylglycerophosphocholine (No1)
   cholesterol + PC-LD pool + 3.31016e-06 prot_P04180 -> cholesterol-ester pool + 1-Nonadecanoylglycerophosphocholine, Sn1-Lpc (19:0)  (extracellular)
   Genes: LCAT

44. Lecithin-Cholesterol Acyltransferase, Formation of 1-Eicosenoylglycerophosphocholine (Delta 11) (No1)
   cholesterol + PC-LD pool + 3.31016e-06 prot_P04180 -> cholesterol-ester pool + 1-Eicosenoylglycerophosphocholine (Delta 11) ,Sn1-Lpc (20:1)  (extracellular)
   Genes: LCAT

45. Lecithin-Cholesterol Acyltransferase, Formation of 1-Eicosatetraenoylglycerophosphocholine (Delta 8, 11, 14, 17) (No1)
   cholesterol + PC-LD pool + 3.31016e-06 prot_P04180 -> cholesterol-ester pool + 1-Eicosatetraenoylglycerophosphocholine (Delta 8, 11, 14, 17), Sn1-Lpc (20:4)  (extracellular)
   Genes: LCAT

46. Lecithin-Cholesterol Acyltransferase, Formation of 1-Eicosapentenoylglycerophosphocholine (Delta 5, 8, 11, 14, 17) (No1)
   cholesterol + PC-LD pool + 3.31016e-06 prot_P04180 -> cholesterol-ester pool + 1-Eicosapentenoylglycerophosphocholine (Delta 5, 8, 11, 14, 17), Sn1-Lpc (20:5)  (extracellular)
   Genes: LCAT

47. Lecithin-Cholesterol Acyltransferase, Formation of 1-Docosatetraenoylglycerophosphocholine (Delta 7, 10, 13, 16) (No1)
   cholesterol + PC-LD pool + 3.31016e-06 prot_P04180 -> cholesterol-ester pool + 1-Docosatetraenoylglycerophosphocholine (Delta 7, 10, 13, 16), Sn1-Lpc (22:4)  (extracellular)
   Genes: LCAT

48. Lecithin-Cholesterol Acyltransferase, Formation of 1-Docosapentenoylglycerophosphocholine (Delta 7, 10, 13, 16, 19) (No1)
   cholesterol + PC-LD pool + 3.31016e-06 prot_P04180 -> cholesterol-ester pool + 1-Docosapentenoylglycerophosphocholine (Delta 7, 10, 13, 16, 19), Sn1-Lpc (22:5)-W3  (extracellular)
   Genes: LCAT

49. Lecithin-Cholesterol Acyltransferase, Formation of 1-Docosapentenoylglycerophosphocholine (Delta 4, 7, 10, 13, 16) (No1)
   cholesterol + PC-LD pool + 3.31016e-06 prot_P04180 -> cholesterol-ester pool + 1-Docosapentenoylglycerophosphocholine (Delta 4, 7, 10, 13, 16), Sn1-Lpc (22:5)-W6  (extracellular)
   Genes: LCAT

50. Lecithin-Cholesterol Acyltransferase, Formation of 1-Docosahexenoylglycerophosphocholine (Delta 4, 7, 10, 13, 16, 19) (No1)
   cholesterol + PC-LD pool + 3.31016e-06 prot_P04180 -> cholesterol-ester pool + 1-Docosahexenoylglycerophosphocholine (Delta 4, 7, 10, 13, 16, 19), Sn1-Lpc (22:6)  (extracellular)
   Genes: LCAT

51. Lecithin-Cholesterol Acyltransferase, Formation of 1-Arachidonoylglycerophosphoethanolamine (No1)
   cholesterol + PE-LD pool + 3.31016e-06 prot_P04180 -> cholesterol-ester pool + 1-Arachidonoyl-Sn-Glycero-3-Phosphoethanolamine  (extracellular)
   Genes: LCAT

52. Lecithin-Cholesterol Acyltransferase, Formation of 1-Eicosatrienoylglycerophosphoethanolamine (Delta 11, 14, 17) (No1)
   cholesterol + PE-LD pool + 3.31016e-06 prot_P04180 -> cholesterol-ester pool + 1-Eicosatrienoylglycerophosphoethanolamine (Delta 11, 14, 17), Lpe (20:3)  (extracellular)
   Genes: LCAT

53. Lecithin-Cholesterol Acyltransferase, Formation of 1-Docosahexenoylglyceroethanolamine (Delta 4, 7, 10, 13, 16, 19) (No1)
   cholesterol + PE-LD pool + 3.31016e-06 prot_P04180 -> cholesterol-ester pool + 1-Docosahexenoylglyceroethanolamine (Delta 4, 7, 10, 13, 16, 19), Lpe (22:6)  (extracellular)
   Genes: LCAT

54. Lecithin-Cholesterol Acyltransferase, Formation of 1-Docosatetraenoyglycerophosphoethanolamine (22:4, Delta 7, 10, 13, 16) (No1)
   cholesterol + PE-LD pool + 3.31016e-06 prot_P04180 -> cholesterol-ester pool + 1-Docosatetraenoyglycerophosphoethanolamine (22:4, Delta 7, 10, 13, 16)  (extracellular)
   Genes: LCAT

55. Lecithin-Cholesterol Acyltransferase, Formation of 1-Dihomo-Linolenoylglycerophosphoethanolamine (20:3, Delta 8, 11, 14) (No1)
   cholesterol + PE-LD pool + 3.31016e-06 prot_P04180 -> cholesterol-ester pool + 1-Dihomo-Linolenoylglycerophosphoethanolamine (20:3, Delta 8, 11, 14)  (extracellular)
   Genes: LCAT

56. Lecithin-Cholesterol Acyltransferase, Formation of 1-Didecanoylglycerophosphoethanolamine (C12:0 Pe) (No1)
   cholesterol + PE-LD pool + 3.31016e-06 prot_P04180 -> cholesterol-ester pool + 1-Didecanoylglycerophosphoethanolamine (C12:0 Pe)  (extracellular)
   Genes: LCAT

57. Lecithin-Cholesterol Acyltransferase, Formation of 1-Myristoylglycerophosphoethanolamine (C14:0 Pe) (No1)
   cholesterol + PE-LD pool + 3.31016e-06 prot_P04180 -> cholesterol-ester pool + 1-Myristoylglycerophosphoethanolamine (C14:0 Pe)  (extracellular)
   Genes: LCAT

58. Lecithin-Cholesterol Acyltransferase, Formation of 1-Hexadecenoylglycerophosphoethanolamine (C16:1 Pe, Delta 9) (No1)
   cholesterol + PE-LD pool + 3.31016e-06 prot_P04180 -> cholesterol-ester pool + 1-Hexadecenoylglycerophosphoethanolamine (C16:1 Pe, Delta 9)  (extracellular)
   Genes: LCAT

59. Lecithin-Cholesterol Acyltransferase, Formation of 1-Tridecanoylglycerophosphoethanolamine (C13:0 Pe) (No1)
   cholesterol + PE-LD pool + 3.31016e-06 prot_P04180 -> cholesterol-ester pool + 1-Tridecanoylglycerophosphoethanolamine (C13:0 Pe)  (extracellular)
   Genes: LCAT

60. Lecithin-Cholesterol Acyltransferase, Formation of 1-Pentadecanoylglycerophosphoethanolamine (C15:0 Pe) (No1)
   cholesterol + PE-LD pool + 3.31016e-06 prot_P04180 -> cholesterol-ester pool + 1-Pentadecanoylglycerophosphoethanolamine (C15:0 Pe)  (extracellular)
   Genes: LCAT

61. Lecithin-Cholesterol Acyltransferase, Formation of 1-Heptadecanoylglycerophosphoethanolamine (C17:0 Pe) (No1)
   cholesterol + PE-LD pool + 3.31016e-06 prot_P04180 -> cholesterol-ester pool + 1-Heptadecanoylglycerophosphoethanolamine (C17:0 Pe)  (extracellular)
   Genes: LCAT

62. Lecithin-Cholesterol Acyltransferase, Formation of 1-Dihomo-Linolenoylglycerophosphocholine (20:3, Delta 8, 11, 14) (No1)
   cholesterol + PC-LD pool + 3.31016e-06 prot_P04180 -> cholesterol-ester pool + 1-Dihomo-Linolenoylglycerophosphocholine (20:3, Delta 8, 11, 14), Lysopc A C20:3  (extracellular)
   Genes: LCAT

63. Lecithin-Cholesterol Acyltransferase, Formation of 1-1-Lignocericylglycerophosphocholine (24:0) (No1)
   cholesterol + PC-LD pool + 3.31016e-06 prot_P04180 -> cholesterol-ester pool + 1-Lignocericylglycerophosphocholine (24:0), Lysopc A C24  (extracellular)
   Genes: LCAT

64. Lecithin-Cholesterol Acyltransferase, Formation of Lysopc A C26:1 (Delta 5) (No1)
   cholesterol + PC-LD pool + 3.31016e-06 prot_P04180 -> cholesterol-ester pool + Lysopc A C26:1 (Delta 5)  (extracellular)
   Genes: LCAT

65. Lecithin-Cholesterol Acyltransferase, Formation of Lysopc A C28:1 (Delta 5) (No1)
   cholesterol + PC-LD pool + 3.31016e-06 prot_P04180 -> cholesterol-ester pool + Lysopc A C28:1 (Delta 5)  (extracellular)
   Genes: LCAT

66. Lecithin-Cholesterol Acyltransferase, Formation of Lysopc A C28:0 (No1)
   cholesterol + PC-LD pool + 3.31016e-06 prot_P04180 -> cholesterol-ester pool + Lysopc A C28:0  (extracellular)
   Genes: LCAT

67. Lecithin-Cholesterol Acyltransferase, Formation of 1-Docosahexaenoylglycerophosphocholine (No1)
   cholesterol + PC-LD pool + 3.31016e-06 prot_P04180 -> cholesterol-ester pool + 1-Docosahexaenoylglycerophosphocholine  (extracellular)
   Genes: LCAT

68. Lecithin-Cholesterol Acyltransferase, Formation of 1-Eicosadienoylglycerophosphocholine (Delta 11, 14) (No1)
   cholesterol + PC-LD pool + 3.31016e-06 prot_P04180 -> cholesterol-ester pool + 1-Eicosadienoylglycerophosphocholine (Delta 11,14)  (extracellular)
   Genes: LCAT

69. Lecithin-Cholesterol Acyltransferase, Formation of 1-Eicosatrienoylglycerophosphocholine (Delta 11, 14, 17) (No1)
   cholesterol + PC-LD pool + 3.31016e-06 prot_P04180 -> cholesterol-ester pool + 1-Eicosatrienoylglycerophosphocholine (Delta 11, 14, 17)  (extracellular)
   Genes: LCAT

70. Lecithin-Cholesterol Acyltransferase, Formation of 1-Heptadecanoylglycerophosphocholine (No1)
   cholesterol + PC-LD pool + 3.31016e-06 prot_P04180 -> cholesterol-ester pool + 1-Heptadecanoylglycerophosphocholine  (extracellular)
   Genes: LCAT

71. Lecithin-Cholesterol Acyltransferase, Formation of 1-Linoleoylglycerophosphocholine (Delta 9, 12) (No1)
   cholesterol + PC-LD pool + 3.31016e-06 prot_P04180 -> cholesterol-ester pool + 1-Linoleoylglycerophosphocholine (Delta 9,12)  (extracellular)
   Genes: LCAT

72. Lecithin-Cholesterol Acyltransferase, Formation of 1-Linoleoylglycerophosphoethanolamine (Delta 9, 12) (No1)
   cholesterol + PE-LD pool + 3.31016e-06 prot_P04180 -> cholesterol-ester pool + 1-Linoleoylglycerophosphoethanolamine (Delta 9,12)  (extracellular)
   Genes: LCAT

73. Hydrolysis of 1-Gamma-Linolenoyl-Cholesterol, Cholesterol-Ester (18:3, Delta 6, 9, 12) (No1)
   H2O [lysosome] + 1-Gamma-Linolenoyl-Cholesterol, Cholesterol-Ester (18:3, Delta 6, 9, 12) [lysosome] + 6.70216e-07 prot_P38571 [extracellular] -> cholesterol [lysosome] + gamma-linolenate [lysosome] + H+ [lysosome]
   Genes: LIPA

74. Hydrolysis of 1-Linoleoyl-Cholesterol, Cholesterol-Ester (18:2, Delta 9, 12) (No1)
   H2O [lysosome] + 1-Linoleoyl-Cholesterol, Cholesterol-Ester (18:2, Delta 9, 12) [lysosome] + 6.70216e-07 prot_P38571 [extracellular] -> cholesterol [lysosome] + H+ [lysosome] + linoleate [lysosome]
   Genes: LIPA

75. Hydrolysis of 1-Vaccenoyl-Cholesterol, Cholesterol-Ester (18:1, Delta 11) (No1)
   H2O [lysosome] + 1-Vaccenoyl-Cholesterol, Cholesterol-Ester (18:1, Delta 11) [lysosome] + 6.70216e-07 prot_P38571 [extracellular] -> cholesterol [lysosome] + cis-vaccenic acid [lysosome] + H+ [lysosome]
   Genes: LIPA

76. Hydrolysis of 1-Timnodnoyl-Cholesterol, Cholesterol-Ester (20:5, Delta 5, 8, 11, 14, 17) (No1)
   H2O [lysosome] + 1-Timnodnoyl-Cholesterol, Cholesterol-Ester (20:5, Delta 5,8,11,14,17) [lysosome] + 6.70216e-07 prot_P38571 [extracellular] -> cholesterol [lysosome] + EPA [lysosome] + H+ [lysosome]
   Genes: LIPA

77. Hydrolysis of Cholesteryl Arachidonate, Cholesterol-Ester (20:4, Delta 5, 8, 11, 14) (No1)
   H2O [lysosome] + Cholesteryl Arachidonate, Cholesterol-Ester (20:4, Delta 5,8,11,14) [lysosome] + 6.70216e-07 prot_P38571 [extracellular] -> arachidonate [lysosome] + cholesterol [lysosome] + H+ [lysosome]
   Genes: LIPA

78. Hydrolysis of Cholesteryl Docosahexanoate, Cholesterol-Ester (22:6, Delta 4, 7, 10, 13, 16, 19) (No1)
   H2O [lysosome] + Cholesteryl Docosahexanoate, Cholesterol-Ester (22:6, Delta 4,7,10,13,16,19) [lysosome] + 6.70216e-07 prot_P38571 [extracellular] -> cholesterol [lysosome] + DHA [lysosome] + H+ [lysosome]
   Genes: LIPA

79. Isopentenyl-Diphosphate D-Isomerase (reversible) (arm)
   dimethylallyl-PP -> pmet_IPDDIx_REV  (peroxisome)
   Genes: IDI1 or IDI2

80. C-14 Sterol Reductase (No1)
   H+ [endoplasmic reticulum] + NADPH [endoplasmic reticulum] + 4,4-dimethyl-5alpha-cholesta-8,14,24-trien-3beta-ol [endoplasmic reticulum] + 0.00429 prot_O76062 [extracellular] -> NADP+ [endoplasmic reticulum] + 14-demethyllanosterol [endoplasmic reticulum]
   Genes: TM7SF2

81. C-4 Sterol Methyl Oxidase (4, 4-Dimethylzymosterol) (No1)
   3 H+ [endoplasmic reticulum] + 3 NADPH [endoplasmic reticulum] + 3 O2 [endoplasmic reticulum] + 14-demethyllanosterol [endoplasmic reticulum] + 3.53107e-05 prot_Q15800 [extracellular] -> 4 H2O [endoplasmic reticulum] + 3 NADP+ [endoplasmic reticulum] + 4alpha-carboxy-4beta-methyl-5alpha-cholesta-8,24-dien-3beta-ol [endoplasmic reticulum]
   Genes: MSMO1

82. C-3 Sterol Dehydrogenase (4-Methylzymosterol) (No1)
   NADP+ [endoplasmic reticulum] + 4alpha-carboxy-4beta-methyl-5alpha-cholesta-8,24-dien-3beta-ol [endoplasmic reticulum] + 1.10668e-06 prot_Q15738 [extracellular] -> CO2 [endoplasmic reticulum] + H+ [endoplasmic reticulum] + NADPH [endoplasmic reticulum] + 3-keto-4-methylzymosterol [endoplasmic reticulum]
   Genes: NSDHL

83. C-4 Methyl Sterol Oxidase (No1)
   NADP+ [endoplasmic reticulum] + O2 [endoplasmic reticulum] + 3-keto-4-methylzymosterol [endoplasmic reticulum] + 1.10668e-06 prot_Q15738 [extracellular] -> CO2 [endoplasmic reticulum] + H+ [endoplasmic reticulum] + NADPH [endoplasmic reticulum] + Zymosterol Intermediate 2 [endoplasmic reticulum]
   Genes: NSDHL

84. C-3 Sterol Keto Reductase (Zymosterol) (No1)
   H+ [endoplasmic reticulum] + NADPH [endoplasmic reticulum] + Zymosterol Intermediate 2 [endoplasmic reticulum] + 1.41723e-06 prot_P51659 [extracellular] -> NADP+ [endoplasmic reticulum] + zymosterol [endoplasmic reticulum]
   Genes: HSD17B4

85. 24-Dehydrocholesterol Reductase [Precursor] (No1)
   FADH2 [endoplasmic reticulum] + zymosterol [endoplasmic reticulum] + 2.93015e-06 prot_Q15392 [extracellular] -> FAD [endoplasmic reticulum] + cholestenol [endoplasmic reticulum]
   Genes: DHCR24

86. 3-Beta-Hydroxysteroid-Delta (8), Delta (7)-Isomerase (No1)
   cholestenol [endoplasmic reticulum] + 0.000656685 prot_Q15125 [extracellular] -> lathosterol [endoplasmic reticulum]
   Genes: EBP

87. Lathosterol Oxidase (arm)
   H+ + NADPH + O2 + lathosterol -> pmet_LSTO2r  (endoplasmic reticulum)
   Genes: SC5D or CYP7A1

88. Lanosterol D24-Reductase (No1)
   NADP+ [endoplasmic reticulum] + lathosterol [endoplasmic reticulum] + 2.93015e-06 prot_Q15392 [extracellular] -> H+ [endoplasmic reticulum] + NADPH [endoplasmic reticulum] + 5alpha-cholesta-7,24-dien-3beta-ol [endoplasmic reticulum]
   Genes: DHCR24

89. 24-Dehydrocholesterol Reductase [Precursor] (arm)
   FADH2 + 5alpha-cholesta-7,24-dien-3beta-ol -> pmet_DHCR242r  (endoplasmic reticulum)
   Genes: DHCR24 or CYP7A1

90. Lathosterol Oxidase (No1)
   H+ [endoplasmic reticulum] + NADPH [endoplasmic reticulum] + O2 [endoplasmic reticulum] + 5alpha-cholesta-7,24-dien-3beta-ol [endoplasmic reticulum] + 0.000793651 prot_O75845 [extracellular] -> 2 H2O [endoplasmic reticulum] + NADP+ [endoplasmic reticulum] + 7-dehydrodesmosterol [endoplasmic reticulum]
   Genes: SC5D

91. 7-Dehydrocholesterol Reductase (No1)
   H+ [endoplasmic reticulum] + NADPH [endoplasmic reticulum] + 7-dehydrodesmosterol [endoplasmic reticulum] + 0.505472 prot_Q9UBM7 [extracellular] -> NADP+ [endoplasmic reticulum] + desmosterol [endoplasmic reticulum]
   Genes: DHCR7

92. 24-Dehydrocholesterol Reductase [Precursor] (No1)
   FADH2 [endoplasmic reticulum] + desmosterol [endoplasmic reticulum] + 2.93015e-06 prot_Q15392 [extracellular] -> cholesterol [endoplasmic reticulum] + FAD [endoplasmic reticulum]
   Genes: DHCR24

93. Lanosterol D24-Reductase (reversible) (No1)
   H+ [endoplasmic reticulum] + NADPH [endoplasmic reticulum] + 5alpha-cholesta-7,24-dien-3beta-ol [endoplasmic reticulum] + 0.00162443 prot_Q15392 [extracellular] -> NADP+ [endoplasmic reticulum] + lathosterol [endoplasmic reticulum]
   Genes: DHCR24

94. 5Alpha-Cholest-7-En-3Beta-Ol Delta7-Delta8-Isomerase (No1)
   lathosterol [endoplasmic reticulum] + 0.000656685 prot_Q15125 [extracellular] -> cholestenol [endoplasmic reticulum]
   Genes: EBP

95. Delta24-Sterol Reductase (reversible) (No1)
   NADP+ [endoplasmic reticulum] + cholestenol [endoplasmic reticulum] + 2.93015e-06 prot_Q15392 [extracellular] -> H+ [endoplasmic reticulum] + NADPH [endoplasmic reticulum] + zymosterol [endoplasmic reticulum]
   Genes: DHCR24

96. 3-Beta-Hydroxysteroid-Delta (8), Delta (7)-Isomerase (No1)
   zymosterol [endoplasmic reticulum] + 0.000656685 prot_Q15125 [extracellular] -> 5alpha-cholesta-7,24-dien-3beta-ol [endoplasmic reticulum]
   Genes: EBP

97. Delta24-Sterol Reductase (No1)
   H+ [endoplasmic reticulum] + NADPH [endoplasmic reticulum] + zymosterol [endoplasmic reticulum] + 0.00162443 prot_Q15392 [extracellular] -> NADP+ [endoplasmic reticulum] + cholestenol [endoplasmic reticulum]
   Genes: DHCR24

98. 5Alpha-Cholest-7-En-3Beta-Ol Delta7-Delta8-Isomerase (reversible) (No1)
   cholestenol [endoplasmic reticulum] + 0.000656685 prot_Q15125 [extracellular] -> lathosterol [endoplasmic reticulum]
   Genes: EBP

99. C-4 Methyl Sterol Oxidase (arm)
   NAD+ + O2 + 3-keto-4-methylzymosterol -> pmet_C4STMO2r  (endoplasmic reticulum)
   Genes: MSMO1 or NSDHL

100. C-3 Sterol Dehydrogenase (4-Methylzymosterol) (No1)
   NAD+ [endoplasmic reticulum] + 4alpha-carboxy-4beta-methyl-5alpha-cholesta-8,24-dien-3beta-ol [endoplasmic reticulum] + 1.52877e-07 prot_Q15738 [extracellular] -> CO2 [endoplasmic reticulum] + H+ [endoplasmic reticulum] + NADH [endoplasmic reticulum] + 3-keto-4-methylzymosterol [endoplasmic reticulum]
   Genes: NSDHL

101. 4, 4-Dimethyl-5A-Cholesta-8, 24-Dien-3B-Ol:NADP+ D14-Oxidoreductase (No1)
   NADP+ [endoplasmic reticulum] + 14-demethyllanosterol [endoplasmic reticulum] + 0.00429 prot_O76062 [extracellular] -> H+ [endoplasmic reticulum] + NADPH [endoplasmic reticulum] + 4,4-dimethyl-5alpha-cholesta-8,14,24-trien-3beta-ol [endoplasmic reticulum]
   Genes: TM7SF2

102. 4, 4-Dimethyl-5A-Cholesta-8, 24-Dien-3B-Ol:NADP+ D14-Oxidoreductase (reversible) (No1)
   H+ [endoplasmic reticulum] + NADPH [endoplasmic reticulum] + 4,4-dimethyl-5alpha-cholesta-8,14,24-trien-3beta-ol [endoplasmic reticulum] + 0.00429 prot_O76062 [extracellular] -> NADP+ [endoplasmic reticulum] + 14-demethyllanosterol [endoplasmic reticulum]
   Genes: TM7SF2

103. Lanosterol, NADPH:Oxygen Oxidoreductase (14-Methyl Cleaving) (reversible) (No1)
   formate [endoplasmic reticulum] + 4 H2O [endoplasmic reticulum] + 3 NADP+ [endoplasmic reticulum] + 4,4-dimethyl-5alpha-cholesta-8,14,24-trien-3beta-ol [endoplasmic reticulum] + 0.0440917 prot_Q16850 [extracellular] -> 2 H+ [endoplasmic reticulum] + 3 NADPH [endoplasmic reticulum] + 3 O2 [endoplasmic reticulum] + lanosterol [endoplasmic reticulum]
   Genes: CYP51A1

104. Lanosterol, NADPH:Oxygen Oxidoreductase (14-Methyl Cleaving) (No1)
   2 H+ [endoplasmic reticulum] + 3 NADPH [endoplasmic reticulum] + 3 O2 [endoplasmic reticulum] + lanosterol [endoplasmic reticulum] + 0.0440917 prot_Q16850 [extracellular] -> formate [endoplasmic reticulum] + 4 H2O [endoplasmic reticulum] + 3 NADP+ [endoplasmic reticulum] + 4,4-dimethyl-5alpha-cholesta-8,14,24-trien-3beta-ol [endoplasmic reticulum]
   Genes: CYP51A1

105. Lanosterol Synthase (No1)
   squalene 2,3-oxide [endoplasmic reticulum] + 6.8144e-05 prot_P48449 [extracellular] -> lanosterol [endoplasmic reticulum]
   Genes: LSS

106. Squalene Epoxidase, Endoplasmic Reticular (NADP) (No1)
   H+ [endoplasmic reticulum] + NADPH [endoplasmic reticulum] + O2 [endoplasmic reticulum] + squalene [endoplasmic reticulum] + 0.0151791 prot_Q14534 [extracellular] -> H2O [endoplasmic reticulum] + NADP+ [endoplasmic reticulum] + squalene 2,3-oxide [endoplasmic reticulum]
   Genes: SQLE

107. Squalene Synthase (No1)
   H+ [endoplasmic reticulum] + NADPH [endoplasmic reticulum] + 2 farnesyl-PP [endoplasmic reticulum] + 0.000581125 prot_P37268 [extracellular] -> NADP+ [endoplasmic reticulum] + 2 PPi [endoplasmic reticulum] + squalene [endoplasmic reticulum]
   Genes: FDFT1

108. Presqualene Diphosphate:Farnesyl-Diphosphate Farnesyltransferase (reversible) (No1)
   NADP+ [endoplasmic reticulum] + PPi [endoplasmic reticulum] + squalene [endoplasmic reticulum] + 8.41751e-05 prot_P37268 [extracellular] -> H+ [endoplasmic reticulum] + NADPH [endoplasmic reticulum] + presqualene-PP [endoplasmic reticulum]
   Genes: FDFT1

109. Presqualene Diphosphate:Farnesyl-Diphosphate Farnesyltransferase (No1)
   H+ [endoplasmic reticulum] + NADPH [endoplasmic reticulum] + presqualene-PP [endoplasmic reticulum] + 0.000581125 prot_P37268 [extracellular] -> NADP+ [endoplasmic reticulum] + PPi [endoplasmic reticulum] + squalene [endoplasmic reticulum]
   Genes: FDFT1

110. Farnesyl-Diphosphate:Farnesyl-Diphosphate Farnesyltransferase (reversible) (No1)
   PPi [endoplasmic reticulum] + presqualene-PP [endoplasmic reticulum] + 8.41751e-05 prot_P37268 [extracellular] -> 2 farnesyl-PP [endoplasmic reticulum]
   Genes: FDFT1

111. Farnesyl-Diphosphate:Farnesyl-Diphosphate Farnesyltransferase (No1)
   2 farnesyl-PP [endoplasmic reticulum] + 8.41751e-05 prot_P37268 [extracellular] -> PPi [endoplasmic reticulum] + presqualene-PP [endoplasmic reticulum]
   Genes: FDFT1

112. Delta14-Sterol Reductase (No1)
   H+ [cytosol] + NADPH [cytosol] + 4,4-Dimethylcholesta-8(9),14-Dien-3Beta-Ol [cytosol] + 0.00429 prot_O76062 [extracellular] -> 4,4-dimethyl-5alpha-cholesta-8-en-3-beta-ol [cytosol] + NADP+ [cytosol]
   Genes: TM7SF2

113. Delta14-Sterol Reductase (reversible) (No1)
   4,4-dimethyl-5alpha-cholesta-8-en-3-beta-ol [cytosol] + NADP+ [cytosol] + 0.00429 prot_O76062 [extracellular] -> H+ [cytosol] + NADPH [cytosol] + 4,4-Dimethylcholesta-8(9),14-Dien-3Beta-Ol [cytosol]
   Genes: TM7SF2

Genes: HMGCS1, HMGCS2, MVD, GGPS1, FDPS, CYP27A1, DHCR24, AACS, HMGCL, HMGCLL1, ACAT2, HMGCR, TM7SF2, NSDHL, HSD17B4, MSMO1, CYP7A1, DHCR7, EBP, IDI1, IDI2, CYP4F8, LSS, SC5D, SOAT1, SQLE, FDFT1, CYP51A1, SOAT2, LCAT, LIPA